One subsystem of 28088.5 (emmamglass/ProbioticsAndWomensHealth), a genome-scale metabolic model of Legionella wadsworthii: 23 reactions and 29 genes.
The model file names no subsystems; reactions are grouped by the subsystem or pathway that their identifiers have in BiGG, VMH, KEGG or MetaCyc, so a group may be only a fragment of its pathway.
Identifiers like lcj:NCTC11976_00041 are KEGG genes, often of other species, which seem to stand in for this genome's matching genes.

- Protoporphyrin + Fe2+ ⇌ Heme + 2 H+ in the cytosol. FCLT (EC 4.99.1.1), encoded by lcj:NCTC11976_00041.
- H2O + Heme + Farnesyldiphosphate ⇌ hemeO + PPi + H+ in the cytosol. Heme O Biosynthesis (EC 2.5.1.-), encoded by lsh:CAB17_00845.
- L-Glutamate1-semialdehyde ⇌ 5-Aminolevulinate in the cytosol. (S)-4-Amino-5-oxopentanoate 4,5-aminomutase (EC 5.4.3.8), encoded by ncn:BZZ01_15460 or lcj:NCTC11976_02190.
- 2 5-Aminolevulinate → Porphobilinogen + 2 H2O + H+ in the cytosol. 5-Aminolevulinate hydro-lyase(adding 5-aminolevulinate and (EC 4.2.1.24), encoded by lcj:NCTC11976_01901.
- H2O + 4 Porphobilinogen → Hydroxymethylbilane + 4 NH3 in the cytosol. (4-[2-carboxyethyl]-3-[carboxymethyl]pyrrol-2-yl)methyltransferase (hydrolysing) (EC 2.5.1.61, 4.3.1.8), encoded by lcj:NCTC11976_00286.
- Hydroxymethylbilane ⇌ H2O + UroporphyrinogenIII in the cytosol. Hydroxymethylbilane hydro-lyase(cyclizing) (EC 4.2.1.75), encoded by lcj:NCTC11976_00287.
- UroporphyrinogenIII + 2 S-Adenosyl-L-methionine ⇌ Precorrin 2 + 2 S-Adenosyl-homocysteine + H+ in the cytosol. Uroporphyrinogen Methyltransferase (EC 2.1.1.107), encoded by lsh:CAB17_05700.
- Cobalt-precorrin 5B + S-Adenosyl-L-methionine ⇌ Cobalt-precorrin 6 + S-Adenosyl-homocysteine + H+ in the cytosol. S-Adenosyl-L-Methionine:Cobalt-Precorrin-5B (C1)-Methyltransferase (EC 2.1.1.195), encoded by fpr:FP2_02770 or pth:PTH_0951.
- Precorrin 3B + S-Adenosyl-L-methionine ⇌ Precorrin 4 + S-Adenosyl-homocysteine + 2 H+ in the cytosol. S-Adenosyl-L-methionine:precorrin-3B C17-methyltransferase (EC 2.1.1.131), encoded by fva:FV113G1_14560.
- Cobalt-precorrin 3 + S-Adenosyl-L-methionine ⇌ Cobalt-precorrin 4 + S-Adenosyl-homocysteine + H+ in the cytosol. precorrin-3B C17-methyltransferase (EC 2.1.1.131), encoded by fva:FV113G1_14560.
- S-Adenosyl-L-methionine + H+ + Mg-protoporphyrin IX ⇌ Mg-Protoporphyrin IX 13-monomethyl ester + S-Adenosyl-homocysteine in the cytosol. Magnesium Protoporphyrin Ix Methyltransferase (EC 2.1.1.11), encoded by pmn:PMN2A_1536.
- 4 H+ + UroporphyrinogenIII → 4 CO2 + CoproporphyrinogenIII in the cytosol. Uroporphyrinogen Iii Decarboxylase (EC 4.1.1.37), encoded by lcj:NCTC11976_03051.
- CoproporphyrinogenIII + 2 S-Adenosyl-L-methionine ⇌ 2 L-Methionine + ProtoporphyrinogenIX + 2 5'-Deoxyadenosine + 2 CO2 in the cytosol. Coproporphyrinogen-Iii:S-Adenosyl-L-Methionine Oxidoreductase(Decarboxylating) (EC 1.3.98.3, 1.3.99.22), encoded by cap:CLDAP_23350.
- O2 + 2 H+ + CoproporphyrinogenIII → 2 H2O + 2 CO2 + ProtoporphyrinogenIX in the cytosol. Coproporphyrinogen Iii Oxidase (EC 1.3.3.3), encoded by lcj:NCTC11976_02554.
- Mg + H2O + ATP + Protoporphyrin ⇌ Mg-protoporphyrin IX + ADP + Phosphate + 3 H+ in the cytosol. Magnesium-protoporphyrin IX chelatase (EC 6.6.1.1), encoded by ppac:PAP_03950 or mka:MK0192.
- O2 + 4 H+ + 4 Fe2+ ⇌ 4 fe3 + 2 H2O in the cytosol. Ferroxidase, Iron Ii:Oxygen Oxidoreductase (EC 1.16.3.1), encoded by tmc:LMI_1392 or lcj:NCTC11976_01440 or sace:GIY23_10910 or dvn:HQ394_11640.
- Co2+ + Sirohydrochlorin ⇌ Cobalt-precorrin 2 + 2 H+ in the cytosol. Anaerobic Cobalt Chelatase (EC 4.99.1.3), encoded by kal:KALB_1452 or cfus:CYFUS_006241 or lgo:JCM16774_2166.
- (R)-1-Aminopropan-2-yl phosphate + Adenosylcobyric acid + ATP ⇌ Adenosyl cobinamide phosphate + ADP + Phosphate + H+ in the cytosol. Adenosylcobinamide-Phosphate Synthase (EC 6.3.1.10), encoded by bpx:BUPH_03174.
- 1-Aminopropan-2-ol + ATP + Adenosylcobyric acid ⇌ Adenosyl cobinamide + ADP + Phosphate + H+ in the cytosol. adenosylcobyric acid:(R)-1-aminopropan-2-ol ligase (ADP-forming) (EC 6.3.1.10), encoded by bpx:BUPH_03174.
- Dimethylbenzimidazole + Nicotinate ribonucleotide ⇌ alpha-Ribazole 5'-phosphate + H+ + Niacin in the cytosol. CobT (EC 2.4.2.21), encoded by haxi:HAALTHF_42550n or bpsa:BBU_1201.
- H2O + alpha-Ribazole 5'-phosphate → alpha-Ribazole + Phosphate in the cytosol. alpha-ribazole 5-phosphate phosphatase (EC 3.1.3.73), encoded by spmi:K663_04885.
- Protochlorophyllide + H2O + ATP + H+ ⇌ Chlorophyllide + ADP + Phosphate in the cytosol. Atp-Dependent Ferredoxin:Protochlorophyllide-A 7,8-Oxidoreductase (EC 1.18.-.-, 1.3.7.7), encoded by proc:Ptc2401_02080.
- UroporphyrinogenI + 4 H+ → CoproporphyrinogenI + 4 CO2 in the cytosol. RXN-10642 (EC 4.1.1.37), encoded by lcj:NCTC11976_03051.

Genes: lcj:NCTC11976_00041, ncn:BZZ01_15460, lcj:NCTC11976_02190, ppac:PAP_03950, mka:MK0192, lcj:NCTC11976_01901, tmc:LMI_1392, lcj:NCTC11976_01440, sace:GIY23_10910, dvn:HQ394_11640, fpr:FP2_02770, pth:PTH_0951, lcj:NCTC11976_00286, cap:CLDAP_23350, lcj:NCTC11976_02554, fva:FV113G1_14560, kal:KALB_1452, cfus:CYFUS_006241, lgo:JCM16774_2166, lsh:CAB17_00845, pmn:PMN2A_1536, bpx:BUPH_03174, haxi:HAALTHF_42550n, bpsa:BBU_1201, spmi:K663_04885, lsh:CAB17_05700, proc:Ptc2401_02080, lcj:NCTC11976_03051, lcj:NCTC11976_00287

Subsystem: Porphyrin and chlorophyll metabolism